Valine, leucine, and isoleucine metabolism in an organism or community that the file does not name
Subsystem of bin_35_metaspades (gzampieri/coco_paper), a genome-scale metabolic model of an organism or community that the file does not name. It holds 17 reactions and 13 genes.
The model file names no subsystems; reactions are grouped by the subsystem or pathway that their identifiers have in BiGG, VMH, KEGG or MetaCyc, so a group may be only a fragment of its pathway.

reaction | equation | compartment | EC | gene rule | PMID
ACLS: Acetolactate synthase | H+ + 2 Pyruvate → (S)-2-Acetolactate + CO2 | cytosol | 2.2.1.6 | bin_35_metaspades__1_14 or bin_35_metaspades__1_18 or (bin_35_metaspades__1_14 and bin_35_metaspades__1_18) | -
KARA1: Ketol-acid reductoisomerase (2,3-dihydroxy-3-methylbutanoate) | (R)-2,3-Dihydroxy-3-methylbutanoate + Nicotinamide adenine dinucleotide phosphate ⇌ (S)-2-Acetolactate + H+ + Nicotinamide adenine dinucleotide phosphate - reduced | cytosol | 1.1.1.86 | bin_35_metaspades__1_15 | -
DHAD1: Dihydroxy-acid dehydratase (2,3-dihydroxy-3-methylbutanoate) | (R)-2,3-Dihydroxy-3-methylbutanoate → 3-Methyl-2-oxobutanoate + H2O | cytosol | 4.2.1.9 | bin_35_metaspades__2_371 | -
IPPS: 2-isopropylmalate synthase | 3-Methyl-2-oxobutanoate + Acetyl-CoA + H2O → 3-Carboxy-3-hydroxy-4-methylpentanoate + Coenzyme A + H+ | cytosol | 2.3.3.13 | bin_35_metaspades__1_16 | -
IPPMIb: 2-isopropylmalate hydratase | 2-Isopropylmaleate + H2O ⇌ 3-Carboxy-3-hydroxy-4-methylpentanoate | cytosol | 4.2.1.33 | bin_35_metaspades__2_456 or (bin_35_metaspades__2_455 and bin_35_metaspades__2_456) or (bin_35_metaspades__2_456 and bin_35_metaspades__3_53) | -
VALDHr: Valine dehydrogenase | H2O + Nicotinamide adenine dinucleotide + L-Valine ⇌ 3-Methyl-2-oxobutanoate + H+ + Nicotinamide adenine dinucleotide - reduced + Ammonium | cytosol | 1.4.1.23, 1.4.1.9 | bin_35_metaspades__2_35 | -
VALTA: Valine transaminase | 2-Oxoglutarate + L-Valine ⇌ 3-Methyl-2-oxobutanoate + L-Glutamate | cytosol | 2.6.1.6 | bin_35_metaspades__2_340 or bin_35_metaspades__2_341 | -
ILETA: Isoleucine transaminase | 2-Oxoglutarate + L-Isoleucine ⇌ (S)-3-Methyl-2-oxopentanoate + L-Glutamate | cytosol | 2.6.1.42 | bin_35_metaspades__2_340 or bin_35_metaspades__2_341 | -
LEUTA: Leucine transaminase | 2-Oxoglutarate + L-Leucine ⇌ 4-Methyl-2-oxopentanoate + L-Glutamate | cytosol | 2.6.1.67 | bin_35_metaspades__2_340 or bin_35_metaspades__2_341 | -
LLEUDr: L leucine dehydrogenase | H2O + L-Leucine + Nicotinamide adenine dinucleotide ⇌ 4-Methyl-2-oxopentanoate + H+ + Nicotinamide adenine dinucleotide - reduced + Ammonium | cytosol | 1.4.1.9 | bin_35_metaspades__2_35 | -
IPMD: 3-isopropylmalate dehydrogenase | 3-Carboxy-2-hydroxy-4-methylpentanoate + Nicotinamide adenine dinucleotide → 3-Carboxy-4-methyl-2-oxopentanoate + H+ + Nicotinamide adenine dinucleotide - reduced | cytosol | 1.1.1.85 | bin_35_metaspades__1_17 | -
OMCDC: 2-Oxo-4-methyl-3-carboxypentanoate decarboxylation | 3-Carboxy-4-methyl-2-oxopentanoate + H+ → 4-Methyl-2-oxopentanoate + CO2 | cytosol | 1.1.1.85 | none (spontaneous) | -
IPPMIa: 3-isopropylmalate dehydratase | 3-Carboxy-2-hydroxy-4-methylpentanoate ⇌ 2-Isopropylmaleate + H2O | cytosol | 4.2.1.33 | bin_35_metaspades__2_456 or (bin_35_metaspades__2_455 and bin_35_metaspades__2_456) or (bin_35_metaspades__2_456 and bin_35_metaspades__3_53) | -
THRD_L: L-threonine deaminase | L-Threonine → 2-Oxobutanoate + Ammonium | cytosol | 4.3.1.19 | bin_35_metaspades__2_104 | -
ACHBS: 2-aceto-2-hydroxybutanoate synthase | 2-Oxobutanoate + H+ + Pyruvate → (S)-2-Aceto-2-hydroxybutanoate + CO2 | cytosol | 2.2.1.6 | bin_35_metaspades__1_14 or bin_35_metaspades__1_18 or (bin_35_metaspades__1_14 and bin_35_metaspades__1_18) | -
KARA2: Ketol-acid reductoisomerase (2-Acetolactate) | (S)-2-Aceto-2-hydroxybutanoate + H+ + Nicotinamide adenine dinucleotide phosphate - reduced ⇌ (R)-2,3-Dihydroxy-3-methylpentanoate + Nicotinamide adenine dinucleotide phosphate | cytosol | 1.1.1.86 | bin_35_metaspades__1_15 | -
DHAD2: Dihydroxy-acid dehydratase (2,3-dihydroxy-3-methylpentanoate) | (R)-2,3-Dihydroxy-3-methylpentanoate → (S)-3-Methyl-2-oxopentanoate + H2O | cytosol | 4.2.1.9 | bin_35_metaspades__2_371 | -

Genes: bin_35_metaspades__1_14, bin_35_metaspades__1_18, bin_35_metaspades__2_371, bin_35_metaspades__2_340, bin_35_metaspades__2_341, bin_35_metaspades__1_17, bin_35_metaspades__2_456, bin_35_metaspades__2_455, bin_35_metaspades__3_53, bin_35_metaspades__1_16, bin_35_metaspades__1_15, bin_35_metaspades__2_35, bin_35_metaspades__2_104